Patatin-like phospholipase domain-containing protein 3 (gene PNPLA3, UniProt Q9NST1, HMDBP00232, locus 22q13.31); also called Acylglycerol O-acyltransferase, Adiponutrin, Calcium-independent phospholipase A2-epsilon, iPLA2-epsilon (part 26 of 28)

Organism: Homo sapiens

Associated metabolites:
TG(22:5(4Z,7Z,10Z,13Z,16Z)/22:1(13Z)/22:6(4Z,7Z,10Z,13Z,16Z,19Z)); TG(22:5(4Z,7Z,10Z,13Z,16Z)/22:1(13Z)/O-18:0); TG(22:5(4Z,7Z,10Z,13Z,16Z)/24:1(15Z)/22:5(4Z,7Z,10Z,13Z,16Z)); TG(22:5(4Z,7Z,10Z,13Z,16Z)/24:1(15Z)/18:3(9Z,12Z,15Z)); TG(22:5(4Z,7Z,10Z,13Z,16Z)/24:1(15Z)/18:4(6Z,9Z,12Z,15Z)); TG(22:5(4Z,7Z,10Z,13Z,16Z)/24:1(15Z)/20:4(8Z,11Z,14Z,17Z)); TG(22:5(4Z,7Z,10Z,13Z,16Z)/24:1(15Z)/20:5(5Z,8Z,11Z,14Z,17Z)); TG(22:5(4Z,7Z,10Z,13Z,16Z)/24:1(15Z)/22:5(7Z,10Z,13Z,16Z,19Z)); TG(22:5(4Z,7Z,10Z,13Z,16Z)/24:1(15Z)/22:6(4Z,7Z,10Z,13Z,16Z,19Z)); TG(22:5(4Z,7Z,10Z,13Z,16Z)/24:1(15Z)/O-18:0); TG(22:5(4Z,7Z,10Z,13Z,16Z)/18:2(9Z,12Z)/22:5(4Z,7Z,10Z,13Z,16Z)); TG(22:5(4Z,7Z,10Z,13Z,16Z)/18:2(9Z,12Z)/18:3(9Z,12Z,15Z)); TG(22:5(4Z,7Z,10Z,13Z,16Z)/18:2(9Z,12Z)/18:4(6Z,9Z,12Z,15Z)); TG(22:5(4Z,7Z,10Z,13Z,16Z)/18:2(9Z,12Z)/20:4(8Z,11Z,14Z,17Z)); TG(22:5(4Z,7Z,10Z,13Z,16Z)/18:2(9Z,12Z)/20:5(5Z,8Z,11Z,14Z,17Z)); TG(22:5(4Z,7Z,10Z,13Z,16Z)/18:2(9Z,12Z)/22:5(7Z,10Z,13Z,16Z,19Z)); TG(22:5(4Z,7Z,10Z,13Z,16Z)/18:2(9Z,12Z)/22:6(4Z,7Z,10Z,13Z,16Z,19Z)); TG(22:5(4Z,7Z,10Z,13Z,16Z)/18:2(9Z,12Z)/O-18:0); TG(22:5(4Z,7Z,10Z,13Z,16Z)/18:3(6Z,9Z,12Z)/22:5(4Z,7Z,10Z,13Z,16Z)); TG(22:5(4Z,7Z,10Z,13Z,16Z)/18:3(6Z,9Z,12Z)/18:3(9Z,12Z,15Z)); TG(22:5(4Z,7Z,10Z,13Z,16Z)/18:3(6Z,9Z,12Z)/18:4(6Z,9Z,12Z,15Z)); TG(22:5(4Z,7Z,10Z,13Z,16Z)/18:3(6Z,9Z,12Z)/20:4(8Z,11Z,14Z,17Z)); TG(22:5(4Z,7Z,10Z,13Z,16Z)/18:3(6Z,9Z,12Z)/20:5(5Z,8Z,11Z,14Z,17Z)); TG(22:5(4Z,7Z,10Z,13Z,16Z)/18:3(6Z,9Z,12Z)/22:5(7Z,10Z,13Z,16Z,19Z)); TG(22:5(4Z,7Z,10Z,13Z,16Z)/18:3(6Z,9Z,12Z)/22:6(4Z,7Z,10Z,13Z,16Z,19Z)); TG(22:5(4Z,7Z,10Z,13Z,16Z)/18:3(6Z,9Z,12Z)/O-18:0); TG(22:5(4Z,7Z,10Z,13Z,16Z)/20:2n6/22:5(4Z,7Z,10Z,13Z,16Z)); TG(22:5(4Z,7Z,10Z,13Z,16Z)/20:2n6/18:3(9Z,12Z,15Z)); TG(22:5(4Z,7Z,10Z,13Z,16Z)/20:2n6/18:4(6Z,9Z,12Z,15Z)); TG(22:5(4Z,7Z,10Z,13Z,16Z)/20:2n6/20:4(8Z,11Z,14Z,17Z)); TG(22:5(4Z,7Z,10Z,13Z,16Z)/20:2n6/20:5(5Z,8Z,11Z,14Z,17Z)); TG(22:5(4Z,7Z,10Z,13Z,16Z)/20:2n6/22:5(7Z,10Z,13Z,16Z,19Z)); TG(22:5(4Z,7Z,10Z,13Z,16Z)/20:2n6/22:6(4Z,7Z,10Z,13Z,16Z,19Z)); TG(22:5(4Z,7Z,10Z,13Z,16Z)/20:2n6/O-18:0); TG(22:5(4Z,7Z,10Z,13Z,16Z)/20:3n6/22:5(4Z,7Z,10Z,13Z,16Z)); TG(22:5(4Z,7Z,10Z,13Z,16Z)/20:3n6/18:3(9Z,12Z,15Z)); TG(22:5(4Z,7Z,10Z,13Z,16Z)/20:3n6/18:4(6Z,9Z,12Z,15Z)); TG(22:5(4Z,7Z,10Z,13Z,16Z)/20:3n6/20:4(8Z,11Z,14Z,17Z)); TG(22:5(4Z,7Z,10Z,13Z,16Z)/20:3n6/20:5(5Z,8Z,11Z,14Z,17Z)); TG(22:5(4Z,7Z,10Z,13Z,16Z)/20:3n6/22:5(7Z,10Z,13Z,16Z,19Z)); TG(22:5(4Z,7Z,10Z,13Z,16Z)/20:3n6/22:6(4Z,7Z,10Z,13Z,16Z,19Z)); TG(22:5(4Z,7Z,10Z,13Z,16Z)/20:3n6/O-18:0); TG(22:5(4Z,7Z,10Z,13Z,16Z)/20:4(5Z,8Z,11Z,14Z)/22:5(4Z,7Z,10Z,13Z,16Z)); TG(22:5(4Z,7Z,10Z,13Z,16Z)/20:4(5Z,8Z,11Z,14Z)/18:3(9Z,12Z,15Z)); TG(22:5(4Z,7Z,10Z,13Z,16Z)/20:4(5Z,8Z,11Z,14Z)/18:4(6Z,9Z,12Z,15Z)); TG(22:5(4Z,7Z,10Z,13Z,16Z)/20:4(5Z,8Z,11Z,14Z)/20:4(8Z,11Z,14Z,17Z)); TG(22:5(4Z,7Z,10Z,13Z,16Z)/20:4(5Z,8Z,11Z,14Z)/20:5(5Z,8Z,11Z,14Z,17Z)); TG(22:5(4Z,7Z,10Z,13Z,16Z)/20:4(5Z,8Z,11Z,14Z)/22:5(7Z,10Z,13Z,16Z,19Z)); TG(22:5(4Z,7Z,10Z,13Z,16Z)/20:4(5Z,8Z,11Z,14Z)/22:6(4Z,7Z,10Z,13Z,16Z,19Z)); TG(22:5(4Z,7Z,10Z,13Z,16Z)/20:4(5Z,8Z,11Z,14Z)/O-18:0); TG(22:5(4Z,7Z,10Z,13Z,16Z)/22:2(13Z,16Z)/22:5(4Z,7Z,10Z,13Z,16Z)); TG(22:5(4Z,7Z,10Z,13Z,16Z)/22:2(13Z,16Z)/18:3(9Z,12Z,15Z)); TG(22:5(4Z,7Z,10Z,13Z,16Z)/22:2(13Z,16Z)/18:4(6Z,9Z,12Z,15Z)); TG(22:5(4Z,7Z,10Z,13Z,16Z)/22:2(13Z,16Z)/20:4(8Z,11Z,14Z,17Z)); TG(22:5(4Z,7Z,10Z,13Z,16Z)/22:2(13Z,16Z)/20:5(5Z,8Z,11Z,14Z,17Z)); TG(22:5(4Z,7Z,10Z,13Z,16Z)/22:2(13Z,16Z)/22:5(7Z,10Z,13Z,16Z,19Z)); TG(22:5(4Z,7Z,10Z,13Z,16Z)/22:2(13Z,16Z)/22:6(4Z,7Z,10Z,13Z,16Z,19Z)); TG(22:5(4Z,7Z,10Z,13Z,16Z)/22:2(13Z,16Z)/O-18:0); TG(22:5(4Z,7Z,10Z,13Z,16Z)/22:4(7Z,10Z,13Z,16Z)/22:5(4Z,7Z,10Z,13Z,16Z)); TG(22:5(4Z,7Z,10Z,13Z,16Z)/22:4(7Z,10Z,13Z,16Z)/18:3(9Z,12Z,15Z)); TG(22:5(4Z,7Z,10Z,13Z,16Z)/22:4(7Z,10Z,13Z,16Z)/18:4(6Z,9Z,12Z,15Z)); TG(22:5(4Z,7Z,10Z,13Z,16Z)/22:4(7Z,10Z,13Z,16Z)/20:4(8Z,11Z,14Z,17Z)); TG(22:5(4Z,7Z,10Z,13Z,16Z)/22:4(7Z,10Z,13Z,16Z)/20:5(5Z,8Z,11Z,14Z,17Z)); TG(22:5(4Z,7Z,10Z,13Z,16Z)/22:4(7Z,10Z,13Z,16Z)/22:5(7Z,10Z,13Z,16Z,19Z)); TG(22:5(4Z,7Z,10Z,13Z,16Z)/22:4(7Z,10Z,13Z,16Z)/22:6(4Z,7Z,10Z,13Z,16Z,19Z)); TG(22:5(4Z,7Z,10Z,13Z,16Z)/22:4(7Z,10Z,13Z,16Z)/O-18:0); TG(22:5(4Z,7Z,10Z,13Z,16Z)/22:5(4Z,7Z,10Z,13Z,16Z)/22:5(4Z,7Z,10Z,13Z,16Z)); TG(22:5(4Z,7Z,10Z,13Z,16Z)/22:5(4Z,7Z,10Z,13Z,16Z)/18:3(9Z,12Z,15Z)); TG(22:5(4Z,7Z,10Z,13Z,16Z)/22:5(4Z,7Z,10Z,13Z,16Z)/18:4(6Z,9Z,12Z,15Z)); TG(22:5(4Z,7Z,10Z,13Z,16Z)/22:5(4Z,7Z,10Z,13Z,16Z)/20:4(8Z,11Z,14Z,17Z)); TG(22:5(4Z,7Z,10Z,13Z,16Z)/22:5(4Z,7Z,10Z,13Z,16Z)/20:5(5Z,8Z,11Z,14Z,17Z)); TG(22:5(4Z,7Z,10Z,13Z,16Z)/22:5(4Z,7Z,10Z,13Z,16Z)/22:5(7Z,10Z,13Z,16Z,19Z)); TG(22:5(4Z,7Z,10Z,13Z,16Z)/22:5(4Z,7Z,10Z,13Z,16Z)/22:6(4Z,7Z,10Z,13Z,16Z,19Z)); TG(22:5(4Z,7Z,10Z,13Z,16Z)/22:5(4Z,7Z,10Z,13Z,16Z)/O-18:0); TG(22:5(4Z,7Z,10Z,13Z,16Z)/18:3(9Z,12Z,15Z)/22:5(4Z,7Z,10Z,13Z,16Z)); TG(22:5(4Z,7Z,10Z,13Z,16Z)/18:3(9Z,12Z,15Z)/18:3(9Z,12Z,15Z)); TG(22:5(4Z,7Z,10Z,13Z,16Z)/18:3(9Z,12Z,15Z)/18:4(6Z,9Z,12Z,15Z)); TG(22:5(4Z,7Z,10Z,13Z,16Z)/18:3(9Z,12Z,15Z)/20:4(8Z,11Z,14Z,17Z)); TG(22:5(4Z,7Z,10Z,13Z,16Z)/18:3(9Z,12Z,15Z)/20:5(5Z,8Z,11Z,14Z,17Z)); TG(22:5(4Z,7Z,10Z,13Z,16Z)/18:3(9Z,12Z,15Z)/22:5(7Z,10Z,13Z,16Z,19Z)); TG(22:5(4Z,7Z,10Z,13Z,16Z)/18:3(9Z,12Z,15Z)/22:6(4Z,7Z,10Z,13Z,16Z,19Z)); TG(22:5(4Z,7Z,10Z,13Z,16Z)/18:3(9Z,12Z,15Z)/O-18:0); TG(22:5(4Z,7Z,10Z,13Z,16Z)/18:4(6Z,9Z,12Z,15Z)/22:5(4Z,7Z,10Z,13Z,16Z)); TG(22:5(4Z,7Z,10Z,13Z,16Z)/18:4(6Z,9Z,12Z,15Z)/18:3(9Z,12Z,15Z)); TG(22:5(4Z,7Z,10Z,13Z,16Z)/18:4(6Z,9Z,12Z,15Z)/18:4(6Z,9Z,12Z,15Z)); TG(22:5(4Z,7Z,10Z,13Z,16Z)/18:4(6Z,9Z,12Z,15Z)/20:4(8Z,11Z,14Z,17Z)); TG(22:5(4Z,7Z,10Z,13Z,16Z)/18:4(6Z,9Z,12Z,15Z)/20:5(5Z,8Z,11Z,14Z,17Z)); TG(22:5(4Z,7Z,10Z,13Z,16Z)/18:4(6Z,9Z,12Z,15Z)/22:5(7Z,10Z,13Z,16Z,19Z)); TG(22:5(4Z,7Z,10Z,13Z,16Z)/18:4(6Z,9Z,12Z,15Z)/22:6(4Z,7Z,10Z,13Z,16Z,19Z)); TG(22:5(4Z,7Z,10Z,13Z,16Z)/18:4(6Z,9Z,12Z,15Z)/O-18:0); TG(22:5(4Z,7Z,10Z,13Z,16Z)/20:4(8Z,11Z,14Z,17Z)/22:5(4Z,7Z,10Z,13Z,16Z)); TG(22:5(4Z,7Z,10Z,13Z,16Z)/20:4(8Z,11Z,14Z,17Z)/18:3(9Z,12Z,15Z)); TG(22:5(4Z,7Z,10Z,13Z,16Z)/20:4(8Z,11Z,14Z,17Z)/18:4(6Z,9Z,12Z,15Z)); TG(22:5(4Z,7Z,10Z,13Z,16Z)/20:4(8Z,11Z,14Z,17Z)/20:4(8Z,11Z,14Z,17Z)); TG(22:5(4Z,7Z,10Z,13Z,16Z)/20:4(8Z,11Z,14Z,17Z)/20:5(5Z,8Z,11Z,14Z,17Z)); TG(22:5(4Z,7Z,10Z,13Z,16Z)/20:4(8Z,11Z,14Z,17Z)/22:5(7Z,10Z,13Z,16Z,19Z)); TG(22:5(4Z,7Z,10Z,13Z,16Z)/20:4(8Z,11Z,14Z,17Z)/22:6(4Z,7Z,10Z,13Z,16Z,19Z)); TG(22:5(4Z,7Z,10Z,13Z,16Z)/20:4(8Z,11Z,14Z,17Z)/O-18:0); TG(22:5(4Z,7Z,10Z,13Z,16Z)/20:5(5Z,8Z,11Z,14Z,17Z)/22:5(4Z,7Z,10Z,13Z,16Z)); TG(22:5(4Z,7Z,10Z,13Z,16Z)/20:5(5Z,8Z,11Z,14Z,17Z)/18:3(9Z,12Z,15Z)); TG(22:5(4Z,7Z,10Z,13Z,16Z)/20:5(5Z,8Z,11Z,14Z,17Z)/18:4(6Z,9Z,12Z,15Z)); TG(22:5(4Z,7Z,10Z,13Z,16Z)/20:5(5Z,8Z,11Z,14Z,17Z)/20:4(8Z,11Z,14Z,17Z)); TG(22:5(4Z,7Z,10Z,13Z,16Z)/20:5(5Z,8Z,11Z,14Z,17Z)/20:5(5Z,8Z,11Z,14Z,17Z)); TG(22:5(4Z,7Z,10Z,13Z,16Z)/20:5(5Z,8Z,11Z,14Z,17Z)/22:5(7Z,10Z,13Z,16Z,19Z)); TG(22:5(4Z,7Z,10Z,13Z,16Z)/20:5(5Z,8Z,11Z,14Z,17Z)/22:6(4Z,7Z,10Z,13Z,16Z,19Z)); TG(22:5(4Z,7Z,10Z,13Z,16Z)/20:5(5Z,8Z,11Z,14Z,17Z)/O-18:0); TG(22:5(4Z,7Z,10Z,13Z,16Z)/22:5(7Z,10Z,13Z,16Z,19Z)/22:5(4Z,7Z,10Z,13Z,16Z)); TG(22:5(4Z,7Z,10Z,13Z,16Z)/22:5(7Z,10Z,13Z,16Z,19Z)/18:3(9Z,12Z,15Z)); TG(22:5(4Z,7Z,10Z,13Z,16Z)/22:5(7Z,10Z,13Z,16Z,19Z)/18:4(6Z,9Z,12Z,15Z)); TG(22:5(4Z,7Z,10Z,13Z,16Z)/22:5(7Z,10Z,13Z,16Z,19Z)/20:4(8Z,11Z,14Z,17Z)); TG(22:5(4Z,7Z,10Z,13Z,16Z)/22:5(7Z,10Z,13Z,16Z,19Z)/20:5(5Z,8Z,11Z,14Z,17Z)); TG(22:5(4Z,7Z,10Z,13Z,16Z)/22:5(7Z,10Z,13Z,16Z,19Z)/22:5(7Z,10Z,13Z,16Z,19Z)); TG(22:5(4Z,7Z,10Z,13Z,16Z)/22:5(7Z,10Z,13Z,16Z,19Z)/22:6(4Z,7Z,10Z,13Z,16Z,19Z)); TG(22:5(4Z,7Z,10Z,13Z,16Z)/22:5(7Z,10Z,13Z,16Z,19Z)/O-18:0); TG(22:5(4Z,7Z,10Z,13Z,16Z)/22:6(4Z,7Z,10Z,13Z,16Z,19Z)/22:5(4Z,7Z,10Z,13Z,16Z)); TG(22:5(4Z,7Z,10Z,13Z,16Z)/22:6(4Z,7Z,10Z,13Z,16Z,19Z)/18:3(9Z,12Z,15Z)); TG(22:5(4Z,7Z,10Z,13Z,16Z)/22:6(4Z,7Z,10Z,13Z,16Z,19Z)/18:4(6Z,9Z,12Z,15Z)); TG(22:5(4Z,7Z,10Z,13Z,16Z)/22:6(4Z,7Z,10Z,13Z,16Z,19Z)/20:4(8Z,11Z,14Z,17Z)); TG(22:5(4Z,7Z,10Z,13Z,16Z)/22:6(4Z,7Z,10Z,13Z,16Z,19Z)/20:5(5Z,8Z,11Z,14Z,17Z)); TG(22:5(4Z,7Z,10Z,13Z,16Z)/22:6(4Z,7Z,10Z,13Z,16Z,19Z)/22:5(7Z,10Z,13Z,16Z,19Z)); TG(22:5(4Z,7Z,10Z,13Z,16Z)/22:6(4Z,7Z,10Z,13Z,16Z,19Z)/22:6(4Z,7Z,10Z,13Z,16Z,19Z)); TG(22:5(4Z,7Z,10Z,13Z,16Z)/22:6(4Z,7Z,10Z,13Z,16Z,19Z)/O-18:0); TG(22:5(4Z,7Z,10Z,13Z,16Z)/O-18:0/22:5(4Z,7Z,10Z,13Z,16Z)); TG(22:5(4Z,7Z,10Z,13Z,16Z)/O-18:0/18:3(9Z,12Z,15Z)); TG(22:5(4Z,7Z,10Z,13Z,16Z)/O-18:0/18:4(6Z,9Z,12Z,15Z)); TG(22:5(4Z,7Z,10Z,13Z,16Z)/O-18:0/20:4(8Z,11Z,14Z,17Z)); TG(22:5(4Z,7Z,10Z,13Z,16Z)/O-18:0/20:5(5Z,8Z,11Z,14Z,17Z)); TG(22:5(4Z,7Z,10Z,13Z,16Z)/O-18:0/22:5(7Z,10Z,13Z,16Z,19Z)); TG(22:5(4Z,7Z,10Z,13Z,16Z)/O-18:0/22:6(4Z,7Z,10Z,13Z,16Z,19Z)); TG(18:3(9Z,12Z,15Z)/14:0/18:4(6Z,9Z,12Z,15Z)); TG(18:3(9Z,12Z,15Z)/14:0/20:4(8Z,11Z,14Z,17Z)); TG(18:3(9Z,12Z,15Z)/14:0/20:5(5Z,8Z,11Z,14Z,17Z)); TG(18:3(9Z,12Z,15Z)/14:0/22:5(7Z,10Z,13Z,16Z,19Z)); TG(18:3(9Z,12Z,15Z)/14:0/O-18:0); TG(18:3(9Z,12Z,15Z)/15:0/18:3(9Z,12Z,15Z)); TG(18:3(9Z,12Z,15Z)/15:0/18:4(6Z,9Z,12Z,15Z)); TG(18:3(9Z,12Z,15Z)/15:0/20:4(8Z,11Z,14Z,17Z)); TG(18:3(9Z,12Z,15Z)/15:0/20:5(5Z,8Z,11Z,14Z,17Z)); TG(18:3(9Z,12Z,15Z)/15:0/22:5(7Z,10Z,13Z,16Z,19Z)); TG(18:3(9Z,12Z,15Z)/15:0/22:6(4Z,7Z,10Z,13Z,16Z,19Z)); TG(18:3(9Z,12Z,15Z)/15:0/O-18:0); TG(18:3(9Z,12Z,15Z)/16:0/18:4(6Z,9Z,12Z,15Z)); TG(18:3(9Z,12Z,15Z)/16:0/20:4(8Z,11Z,14Z,17Z)); TG(18:3(9Z,12Z,15Z)/16:0/20:5(5Z,8Z,11Z,14Z,17Z)); TG(18:3(9Z,12Z,15Z)/16:0/22:5(7Z,10Z,13Z,16Z,19Z)); TG(18:3(9Z,12Z,15Z)/16:0/O-18:0); TG(18:3(9Z,12Z,15Z)/18:0/18:4(6Z,9Z,12Z,15Z)); TG(18:3(9Z,12Z,15Z)/18:0/20:4(8Z,11Z,14Z,17Z)); TG(18:3(9Z,12Z,15Z)/18:0/20:5(5Z,8Z,11Z,14Z,17Z)); TG(18:3(9Z,12Z,15Z)/18:0/22:5(7Z,10Z,13Z,16Z,19Z)); TG(18:3(9Z,12Z,15Z)/18:0/22:6(4Z,7Z,10Z,13Z,16Z,19Z)); TG(18:3(9Z,12Z,15Z)/18:0/O-18:0); TG(18:3(9Z,12Z,15Z)/20:0/18:3(9Z,12Z,15Z)); TG(18:3(9Z,12Z,15Z)/20:0/18:4(6Z,9Z,12Z,15Z)); TG(18:3(9Z,12Z,15Z)/20:0/20:4(8Z,11Z,14Z,17Z)); TG(18:3(9Z,12Z,15Z)/20:0/20:5(5Z,8Z,11Z,14Z,17Z)); TG(18:3(9Z,12Z,15Z)/20:0/22:5(7Z,10Z,13Z,16Z,19Z)); TG(18:3(9Z,12Z,15Z)/20:0/22:6(4Z,7Z,10Z,13Z,16Z,19Z)); TG(18:3(9Z,12Z,15Z)/20:0/O-18:0); TG(18:3(9Z,12Z,15Z)/22:0/18:3(9Z,12Z,15Z)); TG(18:3(9Z,12Z,15Z)/22:0/18:4(6Z,9Z,12Z,15Z)); TG(18:3(9Z,12Z,15Z)/22:0/20:4(8Z,11Z,14Z,17Z)); TG(18:3(9Z,12Z,15Z)/22:0/20:5(5Z,8Z,11Z,14Z,17Z)); TG(18:3(9Z,12Z,15Z)/22:0/22:5(7Z,10Z,13Z,16Z,19Z)); TG(18:3(9Z,12Z,15Z)/22:0/22:6(4Z,7Z,10Z,13Z,16Z,19Z)); TG(18:3(9Z,12Z,15Z)/22:0/O-18:0); TG(18:3(9Z,12Z,15Z)/24:0/18:3(9Z,12Z,15Z)); TG(18:3(9Z,12Z,15Z)/24:0/18:4(6Z,9Z,12Z,15Z)); TG(18:3(9Z,12Z,15Z)/24:0/20:4(8Z,11Z,14Z,17Z)); TG(18:3(9Z,12Z,15Z)/24:0/20:5(5Z,8Z,11Z,14Z,17Z)); TG(18:3(9Z,12Z,15Z)/24:0/22:5(7Z,10Z,13Z,16Z,19Z)); TG(18:3(9Z,12Z,15Z)/24:0/22:6(4Z,7Z,10Z,13Z,16Z,19Z)); TG(18:3(9Z,12Z,15Z)/24:0/O-18:0); TG(18:3(9Z,12Z,15Z)/14:1(9Z)/18:3(9Z,12Z,15Z)); TG(18:3(9Z,12Z,15Z)/14:1(9Z)/18:4(6Z,9Z,12Z,15Z)); TG(18:3(9Z,12Z,15Z)/14:1(9Z)/20:4(8Z,11Z,14Z,17Z)); TG(18:3(9Z,12Z,15Z)/14:1(9Z)/20:5(5Z,8Z,11Z,14Z,17Z)); TG(18:3(9Z,12Z,15Z)/14:1(9Z)/22:5(7Z,10Z,13Z,16Z,19Z)); TG(18:3(9Z,12Z,15Z)/14:1(9Z)/22:6(4Z,7Z,10Z,13Z,16Z,19Z)); TG(18:3(9Z,12Z,15Z)/14:1(9Z)/O-18:0); TG(18:3(9Z,12Z,15Z)/16:1(9Z)/18:3(9Z,12Z,15Z)); TG(18:3(9Z,12Z,15Z)/16:1(9Z)/18:4(6Z,9Z,12Z,15Z)); TG(18:3(9Z,12Z,15Z)/16:1(9Z)/20:4(8Z,11Z,14Z,17Z)); TG(18:3(9Z,12Z,15Z)/16:1(9Z)/20:5(5Z,8Z,11Z,14Z,17Z)); TG(18:3(9Z,12Z,15Z)/16:1(9Z)/22:5(7Z,10Z,13Z,16Z,19Z)); TG(18:3(9Z,12Z,15Z)/16:1(9Z)/22:6(4Z,7Z,10Z,13Z,16Z,19Z)); TG(18:3(9Z,12Z,15Z)/16:1(9Z)/O-18:0); TG(18:3(9Z,12Z,15Z)/18:1(11Z)/18:4(6Z,9Z,12Z,15Z)); TG(18:3(9Z,12Z,15Z)/18:1(11Z)/20:4(8Z,11Z,14Z,17Z)); TG(18:3(9Z,12Z,15Z)/18:1(11Z)/20:5(5Z,8Z,11Z,14Z,17Z)); TG(18:3(9Z,12Z,15Z)/18:1(11Z)/22:5(7Z,10Z,13Z,16Z,19Z)); TG(18:3(9Z,12Z,15Z)/18:1(11Z)/22:6(4Z,7Z,10Z,13Z,16Z,19Z)); TG(18:3(9Z,12Z,15Z)/18:1(11Z)/O-18:0); TG(18:3(9Z,12Z,15Z)/18:1(9Z)/18:4(6Z,9Z,12Z,15Z)); TG(18:3(9Z,12Z,15Z)/18:1(9Z)/20:4(8Z,11Z,14Z,17Z)); TG(18:3(9Z,12Z,15Z)/18:1(9Z)/O-18:0); TG(18:3(9Z,12Z,15Z)/20:1(11Z)/18:3(9Z,12Z,15Z)); TG(18:3(9Z,12Z,15Z)/20:1(11Z)/18:4(6Z,9Z,12Z,15Z)); TG(18:3(9Z,12Z,15Z)/20:1(11Z)/20:4(8Z,11Z,14Z,17Z)); TG(18:3(9Z,12Z,15Z)/20:1(11Z)/20:5(5Z,8Z,11Z,14Z,17Z)); TG(18:3(9Z,12Z,15Z)/20:1(11Z)/22:5(7Z,10Z,13Z,16Z,19Z)); TG(18:3(9Z,12Z,15Z)/20:1(11Z)/22:6(4Z,7Z,10Z,13Z,16Z,19Z)); TG(18:3(9Z,12Z,15Z)/20:1(11Z)/O-18:0); TG(18:3(9Z,12Z,15Z)/20:3(5Z,8Z,11Z)/18:3(9Z,12Z,15Z)); TG(18:3(9Z,12Z,15Z)/20:3(5Z,8Z,11Z)/18:4(6Z,9Z,12Z,15Z)); TG(18:3(9Z,12Z,15Z)/20:3(5Z,8Z,11Z)/20:4(8Z,11Z,14Z,17Z)); TG(18:3(9Z,12Z,15Z)/20:3(5Z,8Z,11Z)/20:5(5Z,8Z,11Z,14Z,17Z)); TG(18:3(9Z,12Z,15Z)/20:3(5Z,8Z,11Z)/22:5(7Z,10Z,13Z,16Z,19Z)); TG(18:3(9Z,12Z,15Z)/20:3(5Z,8Z,11Z)/22:6(4Z,7Z,10Z,13Z,16Z,19Z)); TG(18:3(9Z,12Z,15Z)/20:3(5Z,8Z,11Z)/O-18:0); TG(18:3(9Z,12Z,15Z)/22:1(13Z)/18:3(9Z,12Z,15Z)); TG(18:3(9Z,12Z,15Z)/22:1(13Z)/18:4(6Z,9Z,12Z,15Z)); TG(18:3(9Z,12Z,15Z)/22:1(13Z)/20:4(8Z,11Z,14Z,17Z)); TG(18:3(9Z,12Z,15Z)/22:1(13Z)/20:5(5Z,8Z,11Z,14Z,17Z)); TG(18:3(9Z,12Z,15Z)/22:1(13Z)/22:5(7Z,10Z,13Z,16Z,19Z)); TG(18:3(9Z,12Z,15Z)/22:1(13Z)/22:6(4Z,7Z,10Z,13Z,16Z,19Z)); TG(18:3(9Z,12Z,15Z)/22:1(13Z)/O-18:0); TG(18:3(9Z,12Z,15Z)/24:1(15Z)/18:3(9Z,12Z,15Z)); TG(18:3(9Z,12Z,15Z)/24:1(15Z)/18:4(6Z,9Z,12Z,15Z)); TG(18:3(9Z,12Z,15Z)/24:1(15Z)/20:4(8Z,11Z,14Z,17Z)); TG(18:3(9Z,12Z,15Z)/24:1(15Z)/20:5(5Z,8Z,11Z,14Z,17Z)); TG(18:3(9Z,12Z,15Z)/24:1(15Z)/22:5(7Z,10Z,13Z,16Z,19Z)); TG(18:3(9Z,12Z,15Z)/24:1(15Z)/22:6(4Z,7Z,10Z,13Z,16Z,19Z)); TG(18:3(9Z,12Z,15Z)/24:1(15Z)/O-18:0); TG(18:3(9Z,12Z,15Z)/18:2(9Z,12Z)/18:4(6Z,9Z,12Z,15Z)); TG(18:3(9Z,12Z,15Z)/18:2(9Z,12Z)/20:4(8Z,11Z,14Z,17Z)); TG(18:3(9Z,12Z,15Z)/18:2(9Z,12Z)/O-18:0); TG(18:3(9Z,12Z,15Z)/18:3(6Z,9Z,12Z)/18:3(9Z,12Z,15Z)); TG(18:3(9Z,12Z,15Z)/18:3(6Z,9Z,12Z)/18:4(6Z,9Z,12Z,15Z)); TG(18:3(9Z,12Z,15Z)/18:3(6Z,9Z,12Z)/20:4(8Z,11Z,14Z,17Z)); TG(18:3(9Z,12Z,15Z)/18:3(6Z,9Z,12Z)/20:5(5Z,8Z,11Z,14Z,17Z)); TG(18:3(9Z,12Z,15Z)/18:3(6Z,9Z,12Z)/22:5(7Z,10Z,13Z,16Z,19Z)); TG(18:3(9Z,12Z,15Z)/18:3(6Z,9Z,12Z)/22:6(4Z,7Z,10Z,13Z,16Z,19Z)); TG(18:3(9Z,12Z,15Z)/18:3(6Z,9Z,12Z)/O-18:0); TG(18:3(9Z,12Z,15Z)/20:2n6/18:3(9Z,12Z,15Z)); TG(18:3(9Z,12Z,15Z)/20:2n6/18:4(6Z,9Z,12Z,15Z)); TG(18:3(9Z,12Z,15Z)/20:2n6/20:4(8Z,11Z,14Z,17Z)); TG(18:3(9Z,12Z,15Z)/20:2n6/20:5(5Z,8Z,11Z,14Z,17Z)); TG(18:3(9Z,12Z,15Z)/20:2n6/22:5(7Z,10Z,13Z,16Z,19Z)); TG(18:3(9Z,12Z,15Z)/20:2n6/22:6(4Z,7Z,10Z,13Z,16Z,19Z)); TG(18:3(9Z,12Z,15Z)/20:2n6/O-18:0); TG(18:3(9Z,12Z,15Z)/20:3n6/18:3(9Z,12Z,15Z)); TG(18:3(9Z,12Z,15Z)/20:3n6/18:4(6Z,9Z,12Z,15Z)); TG(18:3(9Z,12Z,15Z)/20:3n6/20:4(8Z,11Z,14Z,17Z)); TG(18:3(9Z,12Z,15Z)/20:3n6/20:5(5Z,8Z,11Z,14Z,17Z)); TG(18:3(9Z,12Z,15Z)/20:3n6/22:5(7Z,10Z,13Z,16Z,19Z)); TG(18:3(9Z,12Z,15Z)/20:3n6/22:6(4Z,7Z,10Z,13Z,16Z,19Z)); TG(18:3(9Z,12Z,15Z)/20:3n6/O-18:0); TG(18:3(9Z,12Z,15Z)/20:4(5Z,8Z,11Z,14Z)/18:4(6Z,9Z,12Z,15Z)); TG(18:3(9Z,12Z,15Z)/20:4(5Z,8Z,11Z,14Z)/20:4(8Z,11Z,14Z,17Z)); TG(18:3(9Z,12Z,15Z)/20:4(5Z,8Z,11Z,14Z)/O-18:0); TG(18:3(9Z,12Z,15Z)/22:2(13Z,16Z)/18:3(9Z,12Z,15Z)); TG(18:3(9Z,12Z,15Z)/22:2(13Z,16Z)/18:4(6Z,9Z,12Z,15Z)); TG(18:3(9Z,12Z,15Z)/22:2(13Z,16Z)/20:4(8Z,11Z,14Z,17Z)); TG(18:3(9Z,12Z,15Z)/22:2(13Z,16Z)/20:5(5Z,8Z,11Z,14Z,17Z)); TG(18:3(9Z,12Z,15Z)/22:2(13Z,16Z)/22:5(7Z,10Z,13Z,16Z,19Z)); TG(18:3(9Z,12Z,15Z)/22:2(13Z,16Z)/22:6(4Z,7Z,10Z,13Z,16Z,19Z)); TG(18:3(9Z,12Z,15Z)/22:2(13Z,16Z)/O-18:0); TG(18:3(9Z,12Z,15Z)/22:4(7Z,10Z,13Z,16Z)/18:3(9Z,12Z,15Z)); TG(18:3(9Z,12Z,15Z)/22:4(7Z,10Z,13Z,16Z)/18:4(6Z,9Z,12Z,15Z)); TG(18:3(9Z,12Z,15Z)/22:4(7Z,10Z,13Z,16Z)/20:4(8Z,11Z,14Z,17Z)); TG(18:3(9Z,12Z,15Z)/22:4(7Z,10Z,13Z,16Z)/20:5(5Z,8Z,11Z,14Z,17Z)); TG(18:3(9Z,12Z,15Z)/22:4(7Z,10Z,13Z,16Z)/22:5(7Z,10Z,13Z,16Z,19Z)); TG(18:3(9Z,12Z,15Z)/22:4(7Z,10Z,13Z,16Z)/22:6(4Z,7Z,10Z,13Z,16Z,19Z)); TG(18:3(9Z,12Z,15Z)/22:4(7Z,10Z,13Z,16Z)/O-18:0); TG(18:3(9Z,12Z,15Z)/22:5(4Z,7Z,10Z,13Z,16Z)/18:3(9Z,12Z,15Z)); TG(18:3(9Z,12Z,15Z)/22:5(4Z,7Z,10Z,13Z,16Z)/18:4(6Z,9Z,12Z,15Z)); TG(18:3(9Z,12Z,15Z)/22:5(4Z,7Z,10Z,13Z,16Z)/20:4(8Z,11Z,14Z,17Z)); TG(18:3(9Z,12Z,15Z)/22:5(4Z,7Z,10Z,13Z,16Z)/20:5(5Z,8Z,11Z,14Z,17Z)); TG(18:3(9Z,12Z,15Z)/22:5(4Z,7Z,10Z,13Z,16Z)/22:5(7Z,10Z,13Z,16Z,19Z)); TG(18:3(9Z,12Z,15Z)/22:5(4Z,7Z,10Z,13Z,16Z)/22:6(4Z,7Z,10Z,13Z,16Z,19Z)); TG(18:3(9Z,12Z,15Z)/22:5(4Z,7Z,10Z,13Z,16Z)/O-18:0); TG(18:3(9Z,12Z,15Z)/18:3(9Z,12Z,15Z)/18:3(9Z,12Z,15Z)); TG(18:3(9Z,12Z,15Z)/18:3(9Z,12Z,15Z)/18:4(6Z,9Z,12Z,15Z)); TG(18:3(9Z,12Z,15Z)/18:3(9Z,12Z,15Z)/20:4(8Z,11Z,14Z,17Z)); TG(18:3(9Z,12Z,15Z)/18:3(9Z,12Z,15Z)/20:5(5Z,8Z,11Z,14Z,17Z)); TG(18:3(9Z,12Z,15Z)/18:3(9Z,12Z,15Z)/O-18:0); TG(18:3(9Z,12Z,15Z)/18:4(6Z,9Z,12Z,15Z)/18:3(9Z,12Z,15Z)); TG(18:3(9Z,12Z,15Z)/18:4(6Z,9Z,12Z,15Z)/18:4(6Z,9Z,12Z,15Z)); TG(18:3(9Z,12Z,15Z)/18:4(6Z,9Z,12Z,15Z)/20:4(8Z,11Z,14Z,17Z)); TG(18:3(9Z,12Z,15Z)/18:4(6Z,9Z,12Z,15Z)/20:5(5Z,8Z,11Z,14Z,17Z)); TG(18:3(9Z,12Z,15Z)/18:4(6Z,9Z,12Z,15Z)/22:5(7Z,10Z,13Z,16Z,19Z)); TG(18:3(9Z,12Z,15Z)/18:4(6Z,9Z,12Z,15Z)/22:6(4Z,7Z,10Z,13Z,16Z,19Z)); TG(18:3(9Z,12Z,15Z)/18:4(6Z,9Z,12Z,15Z)/O-18:0); TG(18:3(9Z,12Z,15Z)/20:4(8Z,11Z,14Z,17Z)/18:3(9Z,12Z,15Z)); TG(18:3(9Z,12Z,15Z)/20:4(8Z,11Z,14Z,17Z)/18:4(6Z,9Z,12Z,15Z)); TG(18:3(9Z,12Z,15Z)/20:4(8Z,11Z,14Z,17Z)/20:4(8Z,11Z,14Z,17Z)); TG(18:3(9Z,12Z,15Z)/20:4(8Z,11Z,14Z,17Z)/20:5(5Z,8Z,11Z,14Z,17Z)); TG(18:3(9Z,12Z,15Z)/20:4(8Z,11Z,14Z,17Z)/22:5(7Z,10Z,13Z,16Z,19Z)); TG(18:3(9Z,12Z,15Z)/20:4(8Z,11Z,14Z,17Z)/22:6(4Z,7Z,10Z,13Z,16Z,19Z)); TG(18:3(9Z,12Z,15Z)/20:4(8Z,11Z,14Z,17Z)/O-18:0); TG(18:3(9Z,12Z,15Z)/20:5(5Z,8Z,11Z,14Z,17Z)/18:3(9Z,12Z,15Z)); TG(18:3(9Z,12Z,15Z)/20:5(5Z,8Z,11Z,14Z,17Z)/18:4(6Z,9Z,12Z,15Z)); TG(18:3(9Z,12Z,15Z)/20:5(5Z,8Z,11Z,14Z,17Z)/20:4(8Z,11Z,14Z,17Z)); TG(18:3(9Z,12Z,15Z)/20:5(5Z,8Z,11Z,14Z,17Z)/20:5(5Z,8Z,11Z,14Z,17Z)); TG(18:3(9Z,12Z,15Z)/20:5(5Z,8Z,11Z,14Z,17Z)/22:5(7Z,10Z,13Z,16Z,19Z)); TG(18:3(9Z,12Z,15Z)/20:5(5Z,8Z,11Z,14Z,17Z)/22:6(4Z,7Z,10Z,13Z,16Z,19Z)); TG(18:3(9Z,12Z,15Z)/20:5(5Z,8Z,11Z,14Z,17Z)/O-18:0); TG(18:3(9Z,12Z,15Z)/22:5(7Z,10Z,13Z,16Z,19Z)/18:3(9Z,12Z,15Z)); TG(18:3(9Z,12Z,15Z)/22:5(7Z,10Z,13Z,16Z,19Z)/18:4(6Z,9Z,12Z,15Z)); TG(18:3(9Z,12Z,15Z)/22:5(7Z,10Z,13Z,16Z,19Z)/20:4(8Z,11Z,14Z,17Z)); TG(18:3(9Z,12Z,15Z)/22:5(7Z,10Z,13Z,16Z,19Z)/20:5(5Z,8Z,11Z,14Z,17Z)); TG(18:3(9Z,12Z,15Z)/22:5(7Z,10Z,13Z,16Z,19Z)/22:5(7Z,10Z,13Z,16Z,19Z)); TG(18:3(9Z,12Z,15Z)/22:5(7Z,10Z,13Z,16Z,19Z)/22:6(4Z,7Z,10Z,13Z,16Z,19Z)); TG(18:3(9Z,12Z,15Z)/22:5(7Z,10Z,13Z,16Z,19Z)/O-18:0); TG(18:3(9Z,12Z,15Z)/22:6(4Z,7Z,10Z,13Z,16Z,19Z)/18:3(9Z,12Z,15Z)); TG(18:3(9Z,12Z,15Z)/22:6(4Z,7Z,10Z,13Z,16Z,19Z)/18:4(6Z,9Z,12Z,15Z)); TG(18:3(9Z,12Z,15Z)/22:6(4Z,7Z,10Z,13Z,16Z,19Z)/20:4(8Z,11Z,14Z,17Z)); TG(18:3(9Z,12Z,15Z)/22:6(4Z,7Z,10Z,13Z,16Z,19Z)/20:5(5Z,8Z,11Z,14Z,17Z)); TG(18:3(9Z,12Z,15Z)/22:6(4Z,7Z,10Z,13Z,16Z,19Z)/22:5(7Z,10Z,13Z,16Z,19Z)); TG(18:3(9Z,12Z,15Z)/22:6(4Z,7Z,10Z,13Z,16Z,19Z)/22:6(4Z,7Z,10Z,13Z,16Z,19Z)); TG(18:3(9Z,12Z,15Z)/22:6(4Z,7Z,10Z,13Z,16Z,19Z)/O-18:0); TG(18:3(9Z,12Z,15Z)/O-18:0/18:3(9Z,12Z,15Z)); TG(18:3(9Z,12Z,15Z)/O-18:0/18:4(6Z,9Z,12Z,15Z)); TG(18:3(9Z,12Z,15Z)/O-18:0/20:4(8Z,11Z,14Z,17Z)); TG(18:3(9Z,12Z,15Z)/O-18:0/20:5(5Z,8Z,11Z,14Z,17Z)); TG(18:3(9Z,12Z,15Z)/O-18:0/22:5(7Z,10Z,13Z,16Z,19Z)); TG(18:3(9Z,12Z,15Z)/O-18:0/22:6(4Z,7Z,10Z,13Z,16Z,19Z)); TG(18:4(6Z,9Z,12Z,15Z)/14:0/18:4(6Z,9Z,12Z,15Z)); TG(18:4(6Z,9Z,12Z,15Z)/14:0/20:4(8Z,11Z,14Z,17Z)); TG(18:4(6Z,9Z,12Z,15Z)/14:0/20:5(5Z,8Z,11Z,14Z,17Z)); TG(18:4(6Z,9Z,12Z,15Z)/14:0/22:5(7Z,10Z,13Z,16Z,19Z)); TG(18:4(6Z,9Z,12Z,15Z)/14:0/22:6(4Z,7Z,10Z,13Z,16Z,19Z)); TG(18:4(6Z,9Z,12Z,15Z)/14:0/O-18:0); TG(18:4(6Z,9Z,12Z,15Z)/15:0/18:4(6Z,9Z,12Z,15Z)); TG(18:4(6Z,9Z,12Z,15Z)/15:0/20:4(8Z,11Z,14Z,17Z)); TG(18:4(6Z,9Z,12Z,15Z)/15:0/20:5(5Z,8Z,11Z,14Z,17Z)); TG(18:4(6Z,9Z,12Z,15Z)/15:0/22:5(7Z,10Z,13Z,16Z,19Z)); TG(18:4(6Z,9Z,12Z,15Z)/15:0/22:6(4Z,7Z,10Z,13Z,16Z,19Z)); TG(18:4(6Z,9Z,12Z,15Z)/15:0/O-18:0); TG(18:4(6Z,9Z,12Z,15Z)/16:0/18:4(6Z,9Z,12Z,15Z)); TG(18:4(6Z,9Z,12Z,15Z)/16:0/20:4(8Z,11Z,14Z,17Z)); TG(18:4(6Z,9Z,12Z,15Z)/16:0/20:5(5Z,8Z,11Z,14Z,17Z)); TG(18:4(6Z,9Z,12Z,15Z)/16:0/22:5(7Z,10Z,13Z,16Z,19Z)); TG(18:4(6Z,9Z,12Z,15Z)/16:0/22:6(4Z,7Z,10Z,13Z,16Z,19Z)); TG(18:4(6Z,9Z,12Z,15Z)/16:0/O-18:0); TG(18:4(6Z,9Z,12Z,15Z)/18:0/18:4(6Z,9Z,12Z,15Z)); TG(18:4(6Z,9Z,12Z,15Z)/18:0/20:4(8Z,11Z,14Z,17Z)); TG(18:4(6Z,9Z,12Z,15Z)/18:0/20:5(5Z,8Z,11Z,14Z,17Z)); TG(18:4(6Z,9Z,12Z,15Z)/18:0/22:5(7Z,10Z,13Z,16Z,19Z)); TG(18:4(6Z,9Z,12Z,15Z)/18:0/22:6(4Z,7Z,10Z,13Z,16Z,19Z)); TG(18:4(6Z,9Z,12Z,15Z)/18:0/O-18:0); TG(18:4(6Z,9Z,12Z,15Z)/20:0/18:4(6Z,9Z,12Z,15Z)); TG(18:4(6Z,9Z,12Z,15Z)/20:0/20:4(8Z,11Z,14Z,17Z)); TG(18:4(6Z,9Z,12Z,15Z)/20:0/20:5(5Z,8Z,11Z,14Z,17Z)); TG(18:4(6Z,9Z,12Z,15Z)/20:0/22:5(7Z,10Z,13Z,16Z,19Z)); TG(18:4(6Z,9Z,12Z,15Z)/20:0/22:6(4Z,7Z,10Z,13Z,16Z,19Z)); TG(18:4(6Z,9Z,12Z,15Z)/20:0/O-18:0); TG(18:4(6Z,9Z,12Z,15Z)/22:0/18:4(6Z,9Z,12Z,15Z)); TG(18:4(6Z,9Z,12Z,15Z)/22:0/20:4(8Z,11Z,14Z,17Z)); TG(18:4(6Z,9Z,12Z,15Z)/22:0/20:5(5Z,8Z,11Z,14Z,17Z)); TG(18:4(6Z,9Z,12Z,15Z)/22:0/22:5(7Z,10Z,13Z,16Z,19Z)); TG(18:4(6Z,9Z,12Z,15Z)/22:0/22:6(4Z,7Z,10Z,13Z,16Z,19Z)); TG(18:4(6Z,9Z,12Z,15Z)/22:0/O-18:0); TG(18:4(6Z,9Z,12Z,15Z)/24:0/18:4(6Z,9Z,12Z,15Z)); TG(18:4(6Z,9Z,12Z,15Z)/24:0/20:4(8Z,11Z,14Z,17Z)); TG(18:4(6Z,9Z,12Z,15Z)/24:0/20:5(5Z,8Z,11Z,14Z,17Z)); TG(18:4(6Z,9Z,12Z,15Z)/24:0/22:5(7Z,10Z,13Z,16Z,19Z)); TG(18:4(6Z,9Z,12Z,15Z)/24:0/22:6(4Z,7Z,10Z,13Z,16Z,19Z)); TG(18:4(6Z,9Z,12Z,15Z)/24:0/O-18:0); TG(18:4(6Z,9Z,12Z,15Z)/14:1(9Z)/18:4(6Z,9Z,12Z,15Z)); TG(18:4(6Z,9Z,12Z,15Z)/14:1(9Z)/20:4(8Z,11Z,14Z,17Z)); TG(18:4(6Z,9Z,12Z,15Z)/14:1(9Z)/20:5(5Z,8Z,11Z,14Z,17Z)); TG(18:4(6Z,9Z,12Z,15Z)/14:1(9Z)/22:5(7Z,10Z,13Z,16Z,19Z)); TG(18:4(6Z,9Z,12Z,15Z)/14:1(9Z)/22:6(4Z,7Z,10Z,13Z,16Z,19Z)); TG(18:4(6Z,9Z,12Z,15Z)/14:1(9Z)/O-18:0); TG(18:4(6Z,9Z,12Z,15Z)/16:1(9Z)/18:4(6Z,9Z,12Z,15Z)); TG(18:4(6Z,9Z,12Z,15Z)/16:1(9Z)/20:4(8Z,11Z,14Z,17Z)); TG(18:4(6Z,9Z,12Z,15Z)/16:1(9Z)/20:5(5Z,8Z,11Z,14Z,17Z)); TG(18:4(6Z,9Z,12Z,15Z)/16:1(9Z)/22:5(7Z,10Z,13Z,16Z,19Z)); TG(18:4(6Z,9Z,12Z,15Z)/16:1(9Z)/22:6(4Z,7Z,10Z,13Z,16Z,19Z)); TG(18:4(6Z,9Z,12Z,15Z)/16:1(9Z)/O-18:0); TG(18:4(6Z,9Z,12Z,15Z)/18:1(11Z)/18:4(6Z,9Z,12Z,15Z)); TG(18:4(6Z,9Z,12Z,15Z)/18:1(11Z)/20:4(8Z,11Z,14Z,17Z)); TG(18:4(6Z,9Z,12Z,15Z)/18:1(11Z)/20:5(5Z,8Z,11Z,14Z,17Z)); TG(18:4(6Z,9Z,12Z,15Z)/18:1(11Z)/22:5(7Z,10Z,13Z,16Z,19Z)); TG(18:4(6Z,9Z,12Z,15Z)/18:1(11Z)/22:6(4Z,7Z,10Z,13Z,16Z,19Z)); TG(18:4(6Z,9Z,12Z,15Z)/18:1(11Z)/O-18:0); TG(18:4(6Z,9Z,12Z,15Z)/18:1(9Z)/18:4(6Z,9Z,12Z,15Z)); TG(18:4(6Z,9Z,12Z,15Z)/18:1(9Z)/20:4(8Z,11Z,14Z,17Z)); TG(18:4(6Z,9Z,12Z,15Z)/18:1(9Z)/20:5(5Z,8Z,11Z,14Z,17Z)); TG(18:4(6Z,9Z,12Z,15Z)/18:1(9Z)/22:5(7Z,10Z,13Z,16Z,19Z)); TG(18:4(6Z,9Z,12Z,15Z)/18:1(9Z)/22:6(4Z,7Z,10Z,13Z,16Z,19Z)); TG(18:4(6Z,9Z,12Z,15Z)/18:1(9Z)/O-18:0); TG(18:4(6Z,9Z,12Z,15Z)/20:1(11Z)/18:4(6Z,9Z,12Z,15Z)); TG(18:4(6Z,9Z,12Z,15Z)/20:1(11Z)/20:4(8Z,11Z,14Z,17Z)); TG(18:4(6Z,9Z,12Z,15Z)/20:1(11Z)/20:5(5Z,8Z,11Z,14Z,17Z)); TG(18:4(6Z,9Z,12Z,15Z)/20:1(11Z)/22:5(7Z,10Z,13Z,16Z,19Z)); TG(18:4(6Z,9Z,12Z,15Z)/20:1(11Z)/22:6(4Z,7Z,10Z,13Z,16Z,19Z)); TG(18:4(6Z,9Z,12Z,15Z)/20:1(11Z)/O-18:0); TG(18:4(6Z,9Z,12Z,15Z)/20:3(5Z,8Z,11Z)/18:4(6Z,9Z,12Z,15Z)); TG(18:4(6Z,9Z,12Z,15Z)/20:3(5Z,8Z,11Z)/20:4(8Z,11Z,14Z,17Z)); TG(18:4(6Z,9Z,12Z,15Z)/20:3(5Z,8Z,11Z)/20:5(5Z,8Z,11Z,14Z,17Z)); TG(18:4(6Z,9Z,12Z,15Z)/20:3(5Z,8Z,11Z)/22:5(7Z,10Z,13Z,16Z,19Z)); TG(18:4(6Z,9Z,12Z,15Z)/20:3(5Z,8Z,11Z)/22:6(4Z,7Z,10Z,13Z,16Z,19Z)); TG(18:4(6Z,9Z,12Z,15Z)/20:3(5Z,8Z,11Z)/O-18:0); TG(18:4(6Z,9Z,12Z,15Z)/22:1(13Z)/18:4(6Z,9Z,12Z,15Z)); TG(18:4(6Z,9Z,12Z,15Z)/22:1(13Z)/20:4(8Z,11Z,14Z,17Z)); TG(18:4(6Z,9Z,12Z,15Z)/22:1(13Z)/20:5(5Z,8Z,11Z,14Z,17Z)); TG(18:4(6Z,9Z,12Z,15Z)/22:1(13Z)/22:5(7Z,10Z,13Z,16Z,19Z))